A KEGG organism pathway
Organism: Chlamydia trachomatis G/9301 (Prokaryotes > Bacteria > Chlamydiota > Chlamydia)
Derived from the reference map by orthology, which does not show that the pathway is active here.

Genes
- secY (CTG9301_02690): preprotein translocase subunit SecY [K03076]
- secE (CTG9301_01640): preprotein translocase subunit SecE [K03073]
- secG (CTG9301_01810): preprotein translocase subunit SecG [K03075]
- CTG9301_02345: bifunctional preprotein translocase subunit SecD/SecF [K12257]
- yajC (CTG9301_03935): preprotein translocase subunit YajC [K03210]
- CTG9301_01290: putative inner membrane protein translocase component YidC [K03217]
- secA (CTG9301_03720): preprotein translocase subunit SecA [K03070; EC 7.4.2.8]
- CTG9301_00135: signal recognition particle, subunit FFH/SRP54 [K03106; EC 3.6.5.4]
- CTG9301_04370: Cell Division Protein [K03110]
- CTG9301_00110: signal peptidase I [K03100; EC 3.4.21.89]
- lspA (CTG9301_02115): lipoprotein signal peptidase [K03101; EC 3.4.23.36]

This pathway is Protein export - Chlamydia trachomatis G/9301.
KEGG pathway ctv03060
Class: Genetic Information Processing > Folding, sorting and degradation
